N-glycan degradation in Bacillus cereus VD156
Subsystem of AGORA2 Bacillus cereus VD156, a genome-scale metabolic model of Bacillus cereus VD156, version 2.01. It holds 3 reactions and 4 genes.

1. CMP-N-acetylneuraminate:alpha-N-acetylneuraminyl-2,3-beta-D-galactoside alpha-2,8-N-acetylneuraminyltransferase (ANANBGANANT)
   CMP-N-acetyl-beta-neuraminate(2-) + alpha-N-acetylneuraminosyl-(2->3)-beta-D-galactosyl-(1->4)-beta-D-glucosylceramide(1-) ⇌ CMP + GD3 + H+  (cytosol)
   Genes: IK7_RS07295

2. CMP-N-acetylneuraminate:alpha-N-acetylneuraminyl-2,3-beta-D-galactoside alpha-2,8-N-acetylneuraminyltransferase (ANANGAANT)
   alpha-N-Acetylneuraminyl-2,3-beta-D-galactosyl-R + CMP-N-acetyl-beta-neuraminate(2-) ⇌ alpha-N-Acetylneuraminyl-2,8-alpha-N-acetylneuraminyl-2,3-beta-D- galactosyl-R + CMP + H+  (cytosol)
   Genes: IK7_RS07295

3. D-Galactosyl-N-acetyl-D-galactosaminyl-(N-acetylneuraminyl)-D- galactosyl-D-glucosylceramide galactohydrolase (GAGDGGCGH)
   ganglioside GM1 + H2O ⇌ N-Acetyl-D-galactosaminyl-1,4-beta-N-acetylneuraminyl-2,3-alpha-D- galactosyl-1,4-beta-D-glucosylceramide + D-Galactose  (cytosol)
   Genes: IK7_RS32450 or IK7_RS23710 or IK7_RS23765

Genes: IK7_RS07295, IK7_RS32450, IK7_RS23710, IK7_RS23765